felinine and 3-methyl-3-sulfanylbutan-1-ol biosynthesis in an organism or community that the file does not name
Subsystem of filtered-Reactions.tbl (DriesClose/Validation-PaRMMoSaHN), a genome-scale metabolic model of an organism or community that the file does not name. It holds 7 reactions and 3 genes.

reaction | equation | compartment | EC | gene rule | PMID
L-Cysteine hydrogen-sulfide-lyase (deaminating; pyruvate-forming) | H2O + L-Cysteine → Pyruvate + H+ + NH3 + H2S | cytosol | 4.4.1.1, 4.2.1.15 | KMAKEL_01360 or KMAKEL_02960 or KMAKEL_12675 | -
L-Cystine L-Cysteine-lyase (deaminating) | H2O + L-Cystine ⇌ Pyruvate + NH3 + Thiocysteine | cytosol | 4.4.1.1, 4.2.1.15 | KMAKEL_01360 or KMAKEL_02960 or KMAKEL_12675 | -
Cystathionine L-homocysteine-lyase (deaminating) | H2O + Cystathionine → Pyruvate + NH3 + Homocysteine | cytosol | 4.4.1.13, 4.4.1.6, 4.4.1.8 | KMAKEL_01360 or KMAKEL_12675 | -
Selenocystathionine L-homocysteine-lyase (deaminating) | H2O + Selenocystathionine → Pyruvate + NH3 + Selenohomocysteine | cytosol | 4.4.1.13, 4.4.1.6, 4.4.1.8 | KMAKEL_01360 or KMAKEL_12675 | -
S-Alkyl-L-cysteine alkylthiol-lyase (deaminating) | H+ + H2O + S-Alkyl-L-cysteine → Pyruvate + NH3 + Alkyl thiol | cytosol | 4.4.1.13, 4.4.1.6, 4.4.1.8 | KMAKEL_01360 or KMAKEL_12675 | -
RS-CH2-CH(NH3+)COO- thiol-lyase (deaminating) | H+ + H2O + S-Aryl-L-cysteine → Pyruvate + NH3 + RSH | cytosol | 4.4.1.13, 4.4.1.6, 4.4.1.8 | KMAKEL_01360 or KMAKEL_12675 | -
L-cystathionine L-homocysteine-lyase (deaminating; pyruvate-forming) | H2O + (2R)-2-azaniumyl-4-{[(2R)-2-azaniumyl-2-carboxylatoethyl]sulfanyl}butanoate → Pyruvate + NH3 + Homocysteine | cytosol | 4.4.1.13, 4.4.1.6, 4.4.1.8 | KMAKEL_01360 or KMAKEL_12675 | -

Genes: KMAKEL_01360, KMAKEL_02960, KMAKEL_12675